Pathway: Fatty acid metabolism - Gilvimarinus japonicus
KEGG pathway gjp01212
Organism: Gilvimarinus japonicus (Prokaryotes > Bacteria > other Gammaproteobacteria > Gilvimarinus)
Projected from a reference pathway through KEGG orthologs, so not all of it need apply to this organism.
Only part of this genome's gene assignments is listed here.
Class: Pathway map

Fatty acid biosynthesis, elongation (module M00083, complete in this genome):
1) Acetyl-[acyl-carrier protein] + Malonyl-[acyl-carrier protein] => Acetoacetyl-[acp]. Acetyl-[acyl-carrier protein] + Malonyl-[acyl-carrier protein] <=> Acetoacetyl-[acp] + CO2 + Acyl-carrier protein (R04355, EC 2.3.1.41). Catalysed by 3-oxoacyl-[acyl-carrier-protein] synthase I: fabB (R50076_06360), R50076_06820.
2) Acetoacetyl-[acp] => (3R)-3-Hydroxybutanoyl-[acyl-carrier protein]. (3R)-3-Hydroxybutanoyl-[acyl-carrier protein] + NADP+ <=> Acetoacetyl-[acp] + NADPH + H+ (R04533, EC 1.1.1.100). Catalysed by 3-oxoacyl-[acyl-carrier protein] reductase: fabG_1 (R50076_11790).
3) (3R)-3-Hydroxybutanoyl-[acyl-carrier protein] => But-2-enoyl-[acyl-carrier protein]. (3R)-3-Hydroxybutanoyl-[acyl-carrier protein] <=> But-2-enoyl-[acyl-carrier protein] + H2O (R04428, EC 4.2.1.59). Catalysed by 3-hydroxyacyl-[acyl-carrier protein] dehydratase / trans-2-decenoyl-[acyl-carrier protein] isomerase: fabA (R50076_06380); 3-hydroxyacyl-[acyl-carrier-protein] dehydratase: fabZ (R50076_19820).
4) But-2-enoyl-[acyl-carrier protein] => Butyryl-[acp]. Butyryl-[acp] + NAD+ <=> But-2-enoyl-[acyl-carrier protein] + NADH + H+ (R04429, EC 1.3.1.9). Catalysed by enoyl-[acyl-carrier protein] reductase / trans-2-enoyl-CoA reductase (NAD+): fabV (R50076_24860).
5) Butyryl-[acp] + Malonyl-[acyl-carrier protein] => 3-Oxohexanoyl-[acp]. Butyryl-[acp] + Malonyl-[acyl-carrier protein] <=> 3-Oxohexanoyl-[acp] + CO2 + Acyl-carrier protein (R04952, EC 2.3.1.41). Catalysed by 3-oxoacyl-[acyl-carrier-protein] synthase I: fabB, R50076_06820.
6) 3-Oxohexanoyl-[acp] => (3R)-3-Hydroxyhexanoyl-[acyl-carrier protein]. (3R)-3-Hydroxyhexanoyl-[acyl-carrier protein] + NADP+ <=> 3-Oxohexanoyl-[acp] + NADPH + H+ (R04953, EC 1.1.1.100). Catalysed by 3-oxoacyl-[acyl-carrier protein] reductase: fabG_1.
7) (3R)-3-Hydroxyhexanoyl-[acyl-carrier protein] => trans-Hex-2-enoyl-[acp]. (3R)-3-Hydroxyhexanoyl-[acyl-carrier protein] <=> trans-Hex-2-enoyl-[acp] + H2O (R04954, EC 4.2.1.59). Catalysed by 3-hydroxyacyl-[acyl-carrier protein] dehydratase / trans-2-decenoyl-[acyl-carrier protein] isomerase: fabA; 3-hydroxyacyl-[acyl-carrier-protein] dehydratase: fabZ.
8) trans-Hex-2-enoyl-[acp] => Hexanoyl-[acp]. Hexanoyl-[acp] + NAD+ <=> trans-Hex-2-enoyl-[acp] + NADH + H+ (R04955, EC 1.3.1.9). Catalysed by enoyl-[acyl-carrier protein] reductase / trans-2-enoyl-CoA reductase (NAD+): fabV.
9) Hexanoyl-[acp] + Malonyl-[acyl-carrier protein] => 3-Oxooctanoyl-[acp]. Hexanoyl-[acp] + Malonyl-[acyl-carrier protein] <=> 3-Oxooctanoyl-[acp] + CO2 + Acyl-carrier protein (R04957, EC 2.3.1.41). Catalysed by 3-oxoacyl-[acyl-carrier-protein] synthase I: fabB, R50076_06820.
10) 3-Oxooctanoyl-[acp] => (3R)-3-Hydroxyoctanoyl-[acyl-carrier protein]. (3R)-3-Hydroxyoctanoyl-[acyl-carrier protein] + NADP+ <=> 3-Oxooctanoyl-[acp] + NADPH + H+ (R04536, EC 1.1.1.100). Catalysed by 3-oxoacyl-[acyl-carrier protein] reductase: fabG_1.
11) (3R)-3-Hydroxyoctanoyl-[acyl-carrier protein] => trans-Oct-2-enoyl-[acp]. (3R)-3-Hydroxyoctanoyl-[acyl-carrier protein] <=> trans-Oct-2-enoyl-[acp] + H2O (R04537, EC 4.2.1.59). Catalysed by 3-hydroxyacyl-[acyl-carrier protein] dehydratase / trans-2-decenoyl-[acyl-carrier protein] isomerase: fabA; 3-hydroxyacyl-[acyl-carrier-protein] dehydratase: fabZ.
12) trans-Oct-2-enoyl-[acp] => Octanoyl-[acp]. Octanoyl-[acp] + NAD+ <=> trans-Oct-2-enoyl-[acp] + NADH + H+ (R04958, EC 1.3.1.9). Catalysed by enoyl-[acyl-carrier protein] reductase / trans-2-enoyl-CoA reductase (NAD+): fabV.
13) Octanoyl-[acp] + Malonyl-[acyl-carrier protein] => 3-Oxodecanoyl-[acp]. Octanoyl-[acp] + Malonyl-[acyl-carrier protein] <=> 3-Oxodecanoyl-[acp] + CO2 + Acyl-carrier protein (R04960, EC 2.3.1.41). Catalysed by 3-oxoacyl-[acyl-carrier-protein] synthase I: fabB, R50076_06820.
14) 3-Oxodecanoyl-[acp] => (3R)-3-Hydroxydecanoyl-[acyl-carrier protein]. (3R)-3-Hydroxydecanoyl-[acyl-carrier protein] + NADP+ <=> 3-Oxodecanoyl-[acp] + NADPH (R04534, EC 1.1.1.100). Catalysed by 3-oxoacyl-[acyl-carrier protein] reductase: fabG_1.
15) (3R)-3-Hydroxydecanoyl-[acyl-carrier protein] => trans-Dec-2-enoyl-[acp]. (3R)-3-Hydroxydecanoyl-[acyl-carrier protein] <=> trans-Dec-2-enoyl-[acp] + H2O (R04535, EC 4.2.1.59). Catalysed by 3-hydroxyacyl-[acyl-carrier protein] dehydratase / trans-2-decenoyl-[acyl-carrier protein] isomerase: fabA; 3-hydroxyacyl-[acyl-carrier-protein] dehydratase: fabZ.
16) trans-Dec-2-enoyl-[acp] => Decanoyl-[acp]. Decanoyl-[acp] + NAD+ <=> trans-Dec-2-enoyl-[acp] + NADH + H+ (R04961, EC 1.3.1.9). Catalysed by enoyl-[acyl-carrier protein] reductase / trans-2-enoyl-CoA reductase (NAD+): fabV.
17) Decanoyl-[acp] + Malonyl-[acyl-carrier protein] => 3-Oxododecanoyl-[acp]. Decanoyl-[acp] + Malonyl-[acyl-carrier protein] <=> 3-Oxododecanoyl-[acp] + CO2 + Acyl-carrier protein (R04963, EC 2.3.1.41). Catalysed by 3-oxoacyl-[acyl-carrier-protein] synthase I: fabB, R50076_06820.
18) 3-Oxododecanoyl-[acp] => (3R)-3-Hydroxydodecanoyl-[acyl-carrier protein]. (3R)-3-Hydroxydodecanoyl-[acyl-carrier protein] + NADP+ <=> 3-Oxododecanoyl-[acp] + NADPH + H+ (R04964, EC 1.1.1.100). Catalysed by 3-oxoacyl-[acyl-carrier protein] reductase: fabG_1.
19) (3R)-3-Hydroxydodecanoyl-[acyl-carrier protein] => trans-Dodec-2-enoyl-[acp]. (3R)-3-Hydroxydodecanoyl-[acyl-carrier protein] <=> trans-Dodec-2-enoyl-[acp] + H2O (R04965, EC 4.2.1.59). Catalysed by 3-hydroxyacyl-[acyl-carrier protein] dehydratase / trans-2-decenoyl-[acyl-carrier protein] isomerase: fabA; 3-hydroxyacyl-[acyl-carrier-protein] dehydratase: fabZ.
20) trans-Dodec-2-enoyl-[acp] => Dodecanoyl-[acyl-carrier protein]. Dodecanoyl-[acyl-carrier protein] + NAD+ <=> trans-Dodec-2-enoyl-[acp] + NADH + H+ (R04724, EC 1.3.1.9). Catalysed by enoyl-[acyl-carrier protein] reductase / trans-2-enoyl-CoA reductase (NAD+): fabV.
21) Dodecanoyl-[acyl-carrier protein] + Malonyl-[acyl-carrier protein] => 3-Oxotetradecanoyl-[acp]. Dodecanoyl-[acyl-carrier protein] + Malonyl-[acyl-carrier protein] <=> 3-Oxotetradecanoyl-[acp] + CO2 + Acyl-carrier protein (R04726, EC 2.3.1.41). Catalysed by 3-oxoacyl-[acyl-carrier-protein] synthase I: fabB, R50076_06820.
22) 3-Oxotetradecanoyl-[acp] => (3R)-3-Hydroxytetradecanoyl-[acyl-carrier protein]. (3R)-3-Hydroxytetradecanoyl-[acyl-carrier protein] + NADP+ <=> 3-Oxotetradecanoyl-[acp] + NADPH + H+ (R04566, EC 1.1.1.100). Catalysed by 3-oxoacyl-[acyl-carrier protein] reductase: fabG_1.
23) (3R)-3-Hydroxytetradecanoyl-[acyl-carrier protein] => trans-Tetradec-2-enoyl-[acp]. (3R)-3-Hydroxytetradecanoyl-[acyl-carrier protein] <=> trans-Tetradec-2-enoyl-[acp] + H2O (R04568, EC 4.2.1.59). Catalysed by 3-hydroxyacyl-[acyl-carrier protein] dehydratase / trans-2-decenoyl-[acyl-carrier protein] isomerase: fabA; 3-hydroxyacyl-[acyl-carrier-protein] dehydratase: fabZ.
24) trans-Tetradec-2-enoyl-[acp] => Tetradecanoyl-[acp]. Tetradecanoyl-[acp] + NAD+ <=> trans-Tetradec-2-enoyl-[acp] + NADH + H+ (R04966, EC 1.3.1.9). Catalysed by enoyl-[acyl-carrier protein] reductase / trans-2-enoyl-CoA reductase (NAD+): fabV.
25) Tetradecanoyl-[acp] + Malonyl-[acyl-carrier protein] => 3-Oxohexadecanoyl-[acp]. Tetradecanoyl-[acp] + Malonyl-[acyl-carrier protein] <=> 3-Oxohexadecanoyl-[acp] + CO2 + Acyl-carrier protein (R04968, EC 2.3.1.41). Catalysed by 3-oxoacyl-[acyl-carrier-protein] synthase I: fabB, R50076_06820.
26) 3-Oxohexadecanoyl-[acp] => (3R)-3-Hydroxypalmitoyl-[acyl-carrier protein]. (3R)-3-Hydroxypalmitoyl-[acyl-carrier protein] + NADP+ <=> 3-Oxohexadecanoyl-[acp] + NADPH + H+ (R04543, EC 1.1.1.100). Catalysed by 3-oxoacyl-[acyl-carrier protein] reductase: fabG_1.
27) (3R)-3-Hydroxypalmitoyl-[acyl-carrier protein] => trans-Hexadec-2-enoyl-[acp]. (3R)-3-Hydroxypalmitoyl-[acyl-carrier protein] <=> trans-Hexadec-2-enoyl-[acp] + H2O (R04544, EC 4.2.1.59). Catalysed by 3-hydroxyacyl-[acyl-carrier protein] dehydratase / trans-2-decenoyl-[acyl-carrier protein] isomerase: fabA; 3-hydroxyacyl-[acyl-carrier-protein] dehydratase: fabZ.
28) trans-Hexadec-2-enoyl-[acp] => Hexadecanoyl-[acp]. Hexadecanoyl-[acp] + NAD+ <=> trans-Hexadec-2-enoyl-[acp] + NADH + H+ (R04969, EC 1.3.1.9). Catalysed by enoyl-[acyl-carrier protein] reductase / trans-2-enoyl-CoA reductase (NAD+): fabV.

beta-Oxidation (module M00087, complete in this genome):
1) Palmitoyl-CoA => trans-Hexadec-2-enoyl-CoA. Reaction R01279.
2) trans-Hexadec-2-enoyl-CoA <=> (S)-3-Hydroxyhexadecanoyl-CoA. (S)-3-Hydroxyhexadecanoyl-CoA <=> trans-Hexadec-2-enoyl-CoA + H2O (R04738, EC 4.2.1.17). Catalysed by 3-hydroxyacyl-CoA dehydrogenase / enoyl-CoA hydratase / 3-hydroxybutyryl-CoA epimerase / enoyl-CoA isomerase: fadB (R50076_18280).
3) (S)-3-Hydroxyhexadecanoyl-CoA <=> 3-Oxopalmitoyl-CoA. (S)-3-Hydroxyhexadecanoyl-CoA + NAD+ <=> 3-Oxopalmitoyl-CoA + NADH + H+ (R04737, EC 1.1.1.35). Catalysed by 3-hydroxyacyl-CoA dehydrogenase / enoyl-CoA hydratase / 3-hydroxybutyryl-CoA epimerase / enoyl-CoA isomerase: fadB.
4) 3-Oxopalmitoyl-CoA <=> Tetradecanoyl-CoA + Acetyl-CoA. Tetradecanoyl-CoA + Acetyl-CoA <=> CoA + 3-Oxopalmitoyl-CoA (R03991, EC 2.3.1.16). Catalysed by acetyl-CoA acyltransferase: fadA (R50076_18270).
5) Tetradecanoyl-CoA => trans-Tetradec-2-enoyl-CoA. Reaction R03990.
6) trans-Tetradec-2-enoyl-CoA <=> (S)-3-Hydroxytetradecanoyl-CoA. (S)-3-Hydroxytetradecanoyl-CoA <=> trans-Tetradec-2-enoyl-CoA + H2O (R04740, EC 4.2.1.17). Catalysed by 3-hydroxyacyl-CoA dehydrogenase / enoyl-CoA hydratase / 3-hydroxybutyryl-CoA epimerase / enoyl-CoA isomerase: fadB.
7) (S)-3-Hydroxytetradecanoyl-CoA <=> 3-Oxotetradecanoyl-CoA. (S)-3-Hydroxytetradecanoyl-CoA + NAD+ <=> 3-Oxotetradecanoyl-CoA + NADH (R04739, EC 1.1.1.35). Catalysed by 3-hydroxyacyl-CoA dehydrogenase / enoyl-CoA hydratase / 3-hydroxybutyryl-CoA epimerase / enoyl-CoA isomerase: fadB.
8) 3-Oxotetradecanoyl-CoA <=> Lauroyl-CoA + Acetyl-CoA. Lauroyl-CoA + Acetyl-CoA <=> CoA + 3-Oxotetradecanoyl-CoA (R03858, EC 2.3.1.16). Catalysed by acetyl-CoA acyltransferase: fadA.
9) Lauroyl-CoA => 2-trans-Dodecenoyl-CoA. Reaction R03857.
10) 2-trans-Dodecenoyl-CoA <=> (S)-3-Hydroxydodecanoyl-CoA. (S)-3-Hydroxydodecanoyl-CoA <=> 2-trans-Dodecenoyl-CoA + H2O (R04170, EC 4.2.1.17). Catalysed by 3-hydroxyacyl-CoA dehydrogenase / enoyl-CoA hydratase / 3-hydroxybutyryl-CoA epimerase / enoyl-CoA isomerase: fadB.
11) (S)-3-Hydroxydodecanoyl-CoA <=> 3-Oxododecanoyl-CoA. (S)-3-Hydroxydodecanoyl-CoA + NAD+ <=> 3-Oxododecanoyl-CoA + NADH + H+ (R04741, EC 1.1.1.35). Catalysed by 3-hydroxyacyl-CoA dehydrogenase / enoyl-CoA hydratase / 3-hydroxybutyryl-CoA epimerase / enoyl-CoA isomerase: fadB.
12) 3-Oxododecanoyl-CoA <=> Decanoyl-CoA + Acetyl-CoA. Decanoyl-CoA + Acetyl-CoA <=> CoA + 3-Oxododecanoyl-CoA (R04742, EC 2.3.1.16). Catalysed by acetyl-CoA acyltransferase: fadA.
13) Decanoyl-CoA => trans-Dec-2-enoyl-CoA. Reaction R04754.
14) trans-Dec-2-enoyl-CoA <=> (S)-Hydroxydecanoyl-CoA. (S)-Hydroxydecanoyl-CoA <=> trans-Dec-2-enoyl-CoA + H2O (R04744, EC 4.2.1.17). Catalysed by 3-hydroxyacyl-CoA dehydrogenase / enoyl-CoA hydratase / 3-hydroxybutyryl-CoA epimerase / enoyl-CoA isomerase: fadB.
15) (S)-Hydroxydecanoyl-CoA <=> 3-Oxodecanoyl-CoA. Reaction R04743.
16) 3-Oxodecanoyl-CoA <=> Octanoyl-CoA + Acetyl-CoA. Octanoyl-CoA + Acetyl-CoA <=> CoA + 3-Oxodecanoyl-CoA (R03778, EC 2.3.1.16). Catalysed by acetyl-CoA acyltransferase: fadA.
17) Octanoyl-CoA => trans-Oct-2-enoyl-CoA. Reaction R03777.
18) trans-Oct-2-enoyl-CoA <=> (S)-3-Hydroxyoctanoyl-CoA. (S)-3-Hydroxyoctanoyl-CoA <=> trans-Oct-2-enoyl-CoA + H2O (R04746, EC 4.2.1.17). Catalysed by 3-hydroxyacyl-CoA dehydrogenase / enoyl-CoA hydratase / 3-hydroxybutyryl-CoA epimerase / enoyl-CoA isomerase: fadB.
19) (S)-3-Hydroxyoctanoyl-CoA <=> 3-Oxooctanoyl-CoA. (S)-3-Hydroxyoctanoyl-CoA + NAD+ <=> 3-Oxooctanoyl-CoA + NADH + H+ (R04745, EC 1.1.1.35). Catalysed by 3-hydroxyacyl-CoA dehydrogenase / enoyl-CoA hydratase / 3-hydroxybutyryl-CoA epimerase / enoyl-CoA isomerase: fadB.
20) 3-Oxooctanoyl-CoA <=> Hexanoyl-CoA + Acetyl-CoA. Hexanoyl-CoA + Acetyl-CoA <=> CoA + 3-Oxooctanoyl-CoA (R04747, EC 2.3.1.16). Catalysed by acetyl-CoA acyltransferase: fadA.
21) Hexanoyl-CoA => trans-Hex-2-enoyl-CoA. Reaction R04751.
22) trans-Hex-2-enoyl-CoA <=> (S)-Hydroxyhexanoyl-CoA. (S)-Hydroxyhexanoyl-CoA <=> trans-Hex-2-enoyl-CoA + H2O (R04749, EC 4.2.1.17). Catalysed by 3-hydroxyacyl-CoA dehydrogenase / enoyl-CoA hydratase / 3-hydroxybutyryl-CoA epimerase / enoyl-CoA isomerase: fadB.
23) (S)-Hydroxyhexanoyl-CoA <=> 3-Oxohexanoyl-CoA. (S)-Hydroxyhexanoyl-CoA + NAD+ <=> 3-Oxohexanoyl-CoA + NADH + H+ (R04748, EC 1.1.1.35). Catalysed by 3-hydroxyacyl-CoA dehydrogenase / enoyl-CoA hydratase / 3-hydroxybutyryl-CoA epimerase / enoyl-CoA isomerase: fadB.
24) 3-Oxohexanoyl-CoA <=> Butanoyl-CoA + Acetyl-CoA. Acetyl-CoA + Butanoyl-CoA <=> CoA + 3-Oxohexanoyl-CoA (R01177, EC 2.3.1.16). Catalysed by acetyl-CoA acyltransferase: fadA.
25) Butanoyl-CoA <=> Crotonoyl-CoA. Reaction R01175.
26) Crotonoyl-CoA <=> (S)-3-Hydroxybutanoyl-CoA. (S)-3-Hydroxybutanoyl-CoA <=> Crotonoyl-CoA + H2O (R03026, EC 4.2.1.17). Catalysed by 3-hydroxyacyl-CoA dehydrogenase / enoyl-CoA hydratase / 3-hydroxybutyryl-CoA epimerase / enoyl-CoA isomerase: fadB.
27) (S)-3-Hydroxybutanoyl-CoA <=> Acetoacetyl-CoA. (S)-3-Hydroxybutanoyl-CoA + NAD+ <=> Acetoacetyl-CoA + NADH + H+ (R01975, EC 1.1.1.35). Catalysed by 3-hydroxyacyl-CoA dehydrogenase / enoyl-CoA hydratase / 3-hydroxybutyryl-CoA epimerase / enoyl-CoA isomerase: fadB.
28) Acetoacetyl-CoA <=> Acetyl-CoA. 2 Acetyl-CoA <=> CoA + Acetoacetyl-CoA (R00238, EC 2.3.1.16). Catalysed by acetyl-CoA acyltransferase: fadA.

Fatty acid biosynthesis, initiation (module M00082, partly present):
1) Acetyl-CoA => Malonyl-CoA. ATP + Acetyl-CoA + HCO3- <=> ADP + Orthophosphate + Malonyl-CoA (R00742, EC 6.4.1.2). Catalysed by acetyl-CoA carboxylase, biotin carboxylase subunit: accC (R50076_08150); acetyl-CoA carboxylase carboxyl transferase subunit beta: accD (R50076_14520); acetyl-CoA carboxylase biotin carboxyl carrier protein: accB (R50076_08160).
2) Malonyl-CoA => Malonyl-[acyl-carrier protein]. Malonyl-CoA + Acyl-carrier protein <=> CoA + Malonyl-[acyl-carrier protein] (R01626, EC 2.3.1.39). Catalysed by [acyl-carrier-protein] S-malonyltransferase: fabD (R50076_18450).
3) From the substrate of step 1: Acetyl-CoA => Acetyl-[acyl-carrier protein]. Reaction R01624.
4) Acetyl-[acyl-carrier protein] + Malonyl-[acyl-carrier protein] => Acetoacetyl-[acp]. Reaction R04355 (fabB, R50076_06820), as in step 1 of module M00083.
- Alternative to steps 3-4: Acetyl-CoA + Malonyl-[acyl-carrier protein] => Acetoacetyl-[acp]. Acetyl-CoA + Malonyl-[acyl-carrier protein] <=> Acetoacetyl-[acp] + CoA + CO2 (R10707, EC 2.3.1.180). Catalysed by acetoacetyl-[acyl-carrier protein] synthase: fabY (R50076_24250).

Further reactions:
- Hexadecanoic acid => Palmitoyl-CoA. ATP + Hexadecanoic acid + CoA <=> AMP + Palmitoyl-CoA + Diphosphate (R01280, EC 6.2.1.3). Catalysed by long-chain-fatty-acid---CoA ligase: fadD1 (R50076_12440).
- Hexadecanoyl-[acp] => 3-Oxostearoyl-[acp]. Hexadecanoyl-[acp] + Malonyl-[acyl-carrier protein] <=> 3-Oxostearoyl-[acp] + Acyl-carrier protein + CO2 (R07762, EC 2.3.1.41). Catalysed by 3-oxoacyl-[acyl-carrier-protein] synthase I: fabB, R50076_06820.
- 3-Oxostearoyl-[acp] => (3R)-3-Hydroxyoctadecanoyl-[acyl-carrier protein]. 3-Oxostearoyl-[acp] + NADPH + H+ <=> (3R)-3-Hydroxyoctadecanoyl-[acyl-carrier protein] + NADP+ (R07763, EC 1.1.1.100). Catalysed by 3-oxoacyl-[acyl-carrier protein] reductase: fabG_1.
- (3R)-3-Hydroxyoctadecanoyl-[acyl-carrier protein] => (2E)-Octadecenoyl-[acp]. (3R)-3-Hydroxyoctadecanoyl-[acyl-carrier protein] <=> (2E)-Octadecenoyl-[acp] + H2O (R07764, EC 2.3.1.-, 4.2.1.-). Catalysed by 3-hydroxyacyl-[acyl-carrier-protein] dehydratase: fabZ.

Modules complete in this genome:
- beta-Oxidation, acyl-CoA synthesis (M00086)
- Fatty acid biosynthesis, elongation (M00083)
- beta-Oxidation (M00087)
